One subsystem of EMBL GEMs Lactobacillus frumenti DSM 13145, a genome-scale metabolic model of Lactobacillus frumenti DSM 13145: 3 reactions.
The model file names no subsystems; reactions are grouped by the subsystem or pathway that their identifiers have in BiGG, VMH, KEGG or MetaCyc, so a group may be only a fragment of its pathway.

- 2-Dehydro-D-gluconate [extracellular space] ⇌ 2-Dehydro-D-gluconate [periplasm]. Ketogluconate transport via diffusion  extracellular to periplasm, no gene assigned.
- 3,4-Dihydroxybenzoate [extracellular space] ⇌ 3,4-Dihydroxybenzoate [periplasm]. 3,4DHBZt2, no gene assigned.
- Benzyl alcohol [periplasm] ⇌ Benzyl alcohol [extracellular space]. Benzyl alcohol transport via diffusion (extraorganism to periplasm), no gene assigned.

Subsystem: Transport, Outer Membrane